Model Exported from COBRA Toolbox (emilpaulitz/PCM): Shikimate Pathway
Organism: an organism or community that the file does not name
7 reactions and 8 genes.

- 5-Enolpyruvyl-shikimate-3-phosphate => Orthophosphate + Chorismate in the chloroplast. 5-O-(1-Carboxyvinyl)-3-phosphoshikimate phosphate-lyase (chorismate-forming) (EC 4.2.3.5), encoded by ATBur_0_1G44530. Rhea 21020, 21021; KEGG R01714; MetaNetX MNXR96709.
- H2O, water + Phosphoenolpyruvate + Erythrose 4-phosphate <=> Orthophosphate + 3-Deoxy-D-arabino-heptulosonate-7-phosphate in the chloroplast. Phosphoenolpyruvate:D-erythrose-4-phosphate C-(1-carboxyvinyl)transferase (phosphate hydrolysing, 2-carboxy-2-oxoethyl-forming) (EC 2.5.1.54), encoded by ATBur_0_1G30670 or ATBur_0_4G40660 or ATBur_0_4G47140. Rhea 14717, 14718; KEGG R01826; MetaNetX MNXR97218.
- 3-Deoxy-D-arabino-heptulosonate-7-phosphate => Orthophosphate + 3-Dehydroquinate in the chloroplast. 2-Dehydro-3-deoxy-D-arabino-heptonate 7-phosphate phosphate-lyase (cyclyzing) (EC 4.2.3.4), encoded by ATBur_0_5G64850. Rhea 21968, 21969; KEGG R03083; MetaNetX MNXR153354.
- 3-Dehydroquinate <=> H2O, water + 3-Dehydroshikimate in the chloroplast. 3-dehydroquinate hydro-lyase (EC 4.2.1.10), encoded by ATBur_0_3G15590. Rhea 21096, 21097; KEGG R03084; MetaNetX MNXR153359.
- NADPH + H+, proton + 3-Dehydroshikimate => NADP+ + Shikimate in the chloroplast. shikimate:NADP+ 3-oxidoreductase (EC 1.1.1.25, 1.1.1.282), encoded by ATBur_0_3G15590. Rhea 17737, 17738; KEGG R02413; MetaNetX MNXR104378.
- Adenosine 5-triphosphate + Shikimate => Adenosine 5-diphosphate + H+, proton + Shikimate 3-phosphate in the chloroplast. SA kinase (EC 2.7.1.71), no gene assigned. Rhea 13121, 13122; KEGG R02412; MetaNetX MNXR104379.
- Phosphoenolpyruvate + Shikimate 3-phosphate <=> Orthophosphate + 5-Enolpyruvyl-shikimate-3-phosphate in the chloroplast. phosphoenolpyruvate:3-phosphoshikimate 5-O-(1-carboxyvinyl)-transferase (EC 2.5.1.19), encoded by ATBur_0_1G44540 or ATBur_0_2G44010. Rhea 21256, 21257; KEGG R03460; MetaNetX MNXR103226.